A KEGG organism pathway
Organism: Gemmata sp. SH-PL17 (Prokaryotes > Bacteria > Planctomycetota > Gemmata)
The steps and any description are KEGG's general ones. This genome's genes are matched to them by orthology.

Reaction sequence 1
1) Sedoheptulose 7-phosphate <=> D-glycero-beta-D-manno-Heptose 7-phosphate (R05645, EC 5.3.1.28). Catalysed by D-sedoheptulose 7-phosphate isomerase: gmhA1 (VT84_07085), gmhA (VT84_19370).
2) D-glycero-beta-D-manno-Heptose 7-phosphate => D-glycero-beta-D-manno-Heptose 1,7-bisphosphate. ATP + D-glycero-beta-D-manno-Heptose 7-phosphate <=> ADP + D-glycero-beta-D-manno-Heptose 1,7-bisphosphate (R05646, EC 2.7.1.167). Catalysed by D-beta-D-heptose 7-phosphate kinase / D-beta-D-heptose 1-phosphate adenosyltransferase: hldE_4 (VT84_29035).
3) D-glycero-beta-D-manno-Heptose 1,7-bisphosphate => D-glycero-beta-D-manno-Heptose 1-phosphate. D-glycero-beta-D-manno-Heptose 1,7-bisphosphate + H2O <=> D-glycero-beta-D-manno-Heptose 1-phosphate + Orthophosphate (R05647, EC 3.1.3.82). Catalysed by D-glycero-D-manno-heptose 1,7-bisphosphate phosphatase: gmhB_1 (VT84_07080), gmhB_2 (VT84_14585), gmhB_3 (VT84_27690).
4) D-glycero-beta-D-manno-Heptose 1-phosphate => ADP-D-glycero-beta-D-manno-heptose. ATP + D-glycero-beta-D-manno-Heptose 1-phosphate <=> Diphosphate + ADP-D-glycero-beta-D-manno-heptose (R05644, EC 2.7.7.70). Catalysed by D-beta-D-heptose 7-phosphate kinase / D-beta-D-heptose 1-phosphate adenosyltransferase: hldE_4; D-glycero-beta-D-manno-heptose 1-phosphate adenylyltransferase: hldE_1 (VT84_12315).
5) ADP-D-glycero-beta-D-manno-heptose <=> ADP-L-glycero-beta-D-manno-heptose (R05176, EC 5.1.3.20). Catalysed by ADP-L-glycero-D-manno-heptose 6-epimerase: hldD (VT84_29095).

Reaction sequence 2
1) D-Ribulose 5-phosphate => D-Arabinose 5-phosphate. D-Arabinose 5-phosphate <=> D-Ribulose 5-phosphate (R01530, EC 5.3.1.13). Catalysed by arabinose-5-phosphate isomerase: kdsD_2 (VT84_28105).
2) D-Arabinose 5-phosphate => 3-Deoxy-D-manno-octulosonate 8-phosphate. 3-Deoxy-D-manno-octulosonate 8-phosphate + Orthophosphate <=> Phosphoenolpyruvate + D-Arabinose 5-phosphate + H2O (R03254, EC 2.5.1.55). Catalysed by 2-dehydro-3-deoxyphosphooctonate aldolase (KDO 8-P synthase): kdsA (VT84_16275).
3) 3-Deoxy-D-manno-octulosonate 8-phosphate => 3-Deoxy-D-manno-octulosonate. 3-Deoxy-D-manno-octulosonate 8-phosphate + H2O <=> 3-Deoxy-D-manno-octulosonate + Orthophosphate (R03350, EC 3.1.3.45). Catalysed by 3-deoxy-D-manno-octulosonate 8-phosphate phosphatase (KDO 8-P phosphatase): kdsC (VT84_28100).
4) 3-Deoxy-D-manno-octulosonate => CMP-3-deoxy-D-manno-octulosonate. CTP + 3-Deoxy-D-manno-octulosonate <=> Diphosphate + CMP-3-deoxy-D-manno-octulosonate (R03351, EC 2.7.7.38). Catalysed by 3-deoxy-manno-octulosonate cytidylyltransferase (CMP-KDO synthetase): kpsU (VT84_08445).

Reaction sequence 3
1) alpha-D-Glucose => alpha-D-Glucose 6-phosphate. ATP + alpha-D-Glucose <=> ADP + alpha-D-Glucose 6-phosphate (R01786, EC 2.7.1.2). Catalysed by glucokinase: glcK_1 (VT84_04035), gmuE (VT84_10155), glcK_2 (VT84_10170). Alternatively: Polyphosphate + alpha-D-Glucose <=> Polyphosphate + alpha-D-Glucose 6-phosphate (R02189, EC 2.7.1.63). Catalysed by polyphosphate glucokinase: VT84_00490.
2) alpha-D-Glucose 6-phosphate => D-Glucose 1-phosphate. D-Glucose 1-phosphate <=> alpha-D-Glucose 6-phosphate (R00959, EC 5.4.2.2). Catalysed by phosphoglucomutase: pgm_1 (VT84_17375), pgcA (VT84_18990), pgm_2 (VT84_25525).
3) D-Glucose 1-phosphate => UDP-glucose. UTP + D-Glucose 1-phosphate <=> Diphosphate + UDP-glucose (R00289, EC 2.7.7.9). Catalysed by UTP--glucose-1-phosphate uridylyltransferase: gtaB (VT84_23025).

Reaction sequence 4
1) D-Glucose 1-phosphate => dTDP-glucose. dTTP + D-Glucose 1-phosphate <=> Diphosphate + dTDP-glucose (R02328, EC 2.7.7.24). Catalysed by glucose-1-phosphate thymidylyltransferase: rmlA (VT84_02705).
2) dTDP-glucose => dTDP-4-oxo-6-deoxy-D-glucose. dTDP-glucose <=> dTDP-4-oxo-6-deoxy-D-glucose + H2O (R06513, EC 4.2.1.46). Catalysed by dTDP-glucose 4,6-dehydratase: VT84_00035, strE (VT84_02710), rmlB (VT84_14595).
3) dTDP-4-oxo-6-deoxy-D-glucose <=> dTDP-4-dehydro-beta-L-rhamnose (R06514, EC 5.1.3.13). Catalysed by dTDP-4-dehydrorhamnose 3,5-epimerase: rfbC (VT84_07865), VT84_19540.
4) dTDP-4-dehydro-beta-L-rhamnose => dTDP-L-rhamnose. dTDP-L-rhamnose + NADP+ <=> dTDP-4-dehydro-beta-L-rhamnose + NADPH + H+ (R02777, EC 1.1.1.133). Catalysed by dTDP-4-dehydrorhamnose reductase: rmlD (VT84_21680).

Reaction sequence 5
1) D-Fructose 6-phosphate <=> D-Mannose 6-phosphate. D-Mannose 6-phosphate <=> D-Fructose 6-phosphate (R00772, EC 5.3.1.8). Catalysed by mannose-6-phosphate isomerase: gmuF (VT84_30420).
2) D-Mannose 6-phosphate <=> D-Mannose 1-phosphate (R01818, EC 5.4.2.8). Catalysed by phosphomannomutase: algC (VT84_17280).
3) D-Mannose 1-phosphate => GDP-mannose. GTP + D-Mannose 1-phosphate <=> Diphosphate + GDP-mannose (R00885, EC 2.7.7.13). Catalysed by mannose-1-phosphate guanylyltransferase: hddC_2 (VT84_14590); mannose-1-phosphate guanylyltransferase: rfbM (VT84_14845).

Reaction sequence 6
1) GDP-mannose => GDP-4-dehydro-6-deoxy-D-mannose. GDP-mannose <=> GDP-4-dehydro-6-deoxy-D-mannose + H2O (R00888, EC 4.2.1.47). Catalysed by GDPmannose 4,6-dehydratase: gmd (VT84_32610).
2) GDP-4-dehydro-6-deoxy-D-mannose => GDP-6-deoxy-D-mannose. GDP-6-deoxy-D-mannose + NAD+ <=> GDP-4-dehydro-6-deoxy-D-mannose + NADH + H+ (R03397, EC 1.1.1.281). Catalysed by GDP-4-dehydro-6-deoxy-D-mannose reductase: rmd_2 (VT84_32605). Alternatively: GDP-6-deoxy-D-mannose + NADP+ <=> GDP-4-dehydro-6-deoxy-D-mannose + NADPH + H+ (R03399, EC 1.1.1.281). Catalysed by GDP-4-dehydro-6-deoxy-D-mannose reductase: rmd_2.

Reaction sequence 7
1) UDP-glucose <=> UDP-alpha-D-galactose (R00291, EC 5.1.3.2). Catalysed by UDP-glucose 4-epimerase: VT84_03690, VT84_07110, VT84_11660, rfbB (VT84_14570), galE_2 (VT84_31555).
2) UDP-alpha-D-galactose <=> UDP-alpha-D-galactofuranose (R00505, EC 5.4.99.9). Catalysed by UDP-galactopyranose mutase: rfbD (VT84_15560).

Reaction sequence 8 (genes listed for only part of it)
1) Sedoheptulose 7-phosphate <=> D-glycero-alpha-D-manno-Heptose 7-phosphate (R09769, EC 5.3.1.28). Catalysed by D-sedoheptulose 7-phosphate isomerase: gmhA1, gmhA.
2) D-glycero-alpha-D-manno-Heptose 7-phosphate => D-glycero-alpha-D-manno-Heptose 1,7-bisphosphate. D-glycero-alpha-D-manno-Heptose 7-phosphate + ATP <=> D-glycero-alpha-D-manno-Heptose 1,7-bisphosphate + ADP (R09770, EC 2.7.1.168). Catalysed by D-glycero-alpha-D-manno-heptose-7-phosphate kinase: hddA_1 (VT84_07095), hddA_2 (VT84_15600).
3) D-glycero-alpha-D-manno-Heptose 1,7-bisphosphate => D-glycero-alpha-D-manno-Heptose 1-phosphate. D-glycero-alpha-D-manno-Heptose 1,7-bisphosphate + H2O <=> D-glycero-alpha-D-manno-Heptose 1-phosphate + Orthophosphate (R09771, EC 3.1.3.83). Catalysed by D-glycero-D-manno-heptose 1,7-bisphosphate phosphatase: gmhB_1, gmhB_2, gmhB_3.
4) D-glycero-alpha-D-manno-Heptose 1-phosphate => GDP-D-glycero-alpha-D-manno-heptose. Reaction R09772. No gene is listed for this step.

Reaction sequence 9 (genes listed for only part of it)
1) 1,6-Anhydro-N-acetyl-beta-muramate => N-Acetylmuramic acid 6-phosphate. ATP + 1,6-Anhydro-N-acetyl-beta-muramate + H2O <=> ADP + N-Acetylmuramic acid 6-phosphate (R12755, EC 2.7.1.170). Catalysed by anhydro-N-acetylmuramic acid kinase: anmK (VT84_01345).
2) N-Acetylmuramic acid 6-phosphate => N-Acetylmuramate. N-Acetylmuramic acid 6-phosphate + H2O <=> N-Acetylmuramate + Orthophosphate (R11785, EC 3.1.3.105). Catalysed by N-acetyl-D-muramate 6-phosphate phosphatase: gph_3 (VT84_35760).
3) N-Acetylmuramate => N-Acetylmuramic acid alpha-1-phosphate. Reaction R11024. No gene is listed for this step.
4) N-Acetylmuramic acid alpha-1-phosphate => UDP-N-acetylmuramate. N-Acetylmuramic acid alpha-1-phosphate + UTP <=> UDP-N-acetylmuramate + Diphosphate (R11025, EC 2.7.7.99). Catalysed by N-acetyl-alpha-D-muramate 1-phosphate uridylyltransferase: hddC_1 (VT84_07090).

Reaction sequence 10 (genes listed for only part of it)
1) D-Fructose 6-phosphate => D-Glucosamine 6-phosphate. L-Glutamine + D-Fructose 6-phosphate <=> L-Glutamate + D-Glucosamine 6-phosphate (R00768, EC 2.6.1.16). Catalysed by glutamine---fructose-6-phosphate transaminase (isomerizing): glmS_1 (VT84_02825), glmS_2 (VT84_25320).
2) D-Glucosamine 6-phosphate => N-Acetyl-D-glucosamine 6-phosphate. Reaction R02058. No gene is listed for this step.
3) N-Acetyl-D-glucosamine 6-phosphate => N-Acetyl-alpha-D-glucosamine 1-phosphate. Reaction R08193. No gene is listed for this step.
4) N-Acetyl-alpha-D-glucosamine 1-phosphate => UDP-N-acetyl-alpha-D-glucosamine. UTP + N-Acetyl-alpha-D-glucosamine 1-phosphate <=> Diphosphate + UDP-N-acetyl-alpha-D-glucosamine (R00416, EC 2.7.7.23). Catalysed by UDP-N-acetylglucosamine/UDP-N-acetylgalactosamine diphosphorylase: VT84_14840.

Further reactions
  UDP-N-acetyl-3-(1-carboxyvinyl)-D-glucosamine => UDP-N-acetylmuramate. UDP-N-acetylmuramate + NAD+ <=> UDP-N-acetyl-3-(1-carboxyvinyl)-D-glucosamine + NADH + H+ (R03191, EC 1.3.1.98). Catalysed by UDP-N-acetylmuramate dehydrogenase: murB (VT84_22910).
  UDP-N-acetyl-3-(1-carboxyvinyl)-D-glucosamine => UDP-N-acetylmuramate. UDP-N-acetylmuramate + NADP+ <=> UDP-N-acetyl-3-(1-carboxyvinyl)-D-glucosamine + NADPH + H+ (R03192, EC 1.3.1.98). Catalysed by UDP-N-acetylmuramate dehydrogenase: murB.
  D-Glucose 1-phosphate => CDP-glucose. CTP + D-Glucose 1-phosphate <=> Diphosphate + CDP-glucose (R00956, EC 2.7.7.33). Catalysed by glucose-1-phosphate cytidylyltransferase: rfbF (VT84_07880).
  CDP-4-dehydro-6-deoxy-D-glucose => CDP-4-dehydro-3,6-dideoxy-D-glucose. CDP-4-dehydro-3,6-dideoxy-D-glucose + NAD+ + H2O <=> CDP-4-dehydro-6-deoxy-D-glucose + NADH + H+ (R03391, EC 1.17.1.1). Catalysed by CDP-4-dehydro-6-deoxyglucose reductase, E1: arnB (VT84_15580).
  CDP-4-dehydro-6-deoxy-D-glucose => CDP-4-dehydro-3,6-dideoxy-D-glucose. CDP-4-dehydro-3,6-dideoxy-D-glucose + NADP+ + H2O <=> CDP-4-dehydro-6-deoxy-D-glucose + NADPH + H+ (R03392, EC 1.17.1.1). Catalysed by CDP-4-dehydro-6-deoxyglucose reductase, E1: arnB.
  UDP-N-acetyl-alpha-D-glucosamine => UDP-N-acetyl-2-amino-2-deoxy-D-glucuronate. UDP-N-acetyl-alpha-D-glucosamine + 2 NAD+ + H2O <=> UDP-N-acetyl-2-amino-2-deoxy-D-glucuronate + 2 NADH + 2 H+ (R00421, EC 1.1.1.136). Catalysed by UDP-N-acetyl-D-glucosamine dehydrogenase: wbpA (VT84_25270).
  UDP-N-acetyl-2-amino-2-deoxy-D-glucuronate => UDP-2-acetamido-2-deoxy-alpha-D-ribo-hex-3-uluronate. UDP-N-acetyl-2-amino-2-deoxy-D-glucuronate + NAD+ <=> UDP-2-acetamido-2-deoxy-alpha-D-ribo-hex-3-uluronate + NADH + H+ (R10140, EC 1.1.1.335). Catalysed by UDP-N-acetyl-2-amino-2-deoxyglucuronate dehydrogenase: gfo_1 (VT84_01060), ycjS (VT84_03575).
  N-Acetyl-alpha-D-galactosamine 1-phosphate => UDP-N-acetyl-D-galactosamine. UTP + N-Acetyl-alpha-D-galactosamine 1-phosphate <=> Diphosphate + UDP-N-acetyl-D-galactosamine (R10183, EC 2.7.7.83). Catalysed by UDP-N-acetylglucosamine/UDP-N-acetylgalactosamine diphosphorylase: VT84_14840.
  UDP-glucose => UDP-glucuronate. UDP-glucose + H2O + 2 NAD+ <=> UDP-glucuronate + 2 NADH + 2 H+ (R00286, EC 1.1.1.22). Catalysed by UDPglucose 6-dehydrogenase: tuaD (VT84_07645).
  alpha-D-Galactose 1-phosphate => UDP-alpha-D-galactose. UDP-glucose + alpha-D-Galactose 1-phosphate <=> D-Glucose 1-phosphate + UDP-alpha-D-galactose (R00955, EC 2.7.7.12). Catalysed by UDPglucose--hexose-1-phosphate uridylyltransferase: galT (VT84_22645).
  GDP-4-dehydro-6-deoxy-D-mannose => GDP-L-fucose. GDP-L-fucose + NADP+ <=> GDP-4-dehydro-6-deoxy-D-mannose + NADPH + H+ (R05692, EC 1.1.1.271). Catalysed by GDP-L-fucose synthase: fcl_1 (VT84_07040), fcl_2 (VT84_15595).
  UDP-N-acetyl-alpha-D-glucosamine <=> UDP-N-acetyl-D-mannosamine (R00420, EC 5.1.3.14). Catalysed by UDP-N-acetylglucosamine 2-epimerase (non-hydrolysing): wbpI (VT84_25265).
  D-Glucose 1-phosphate => ADP-glucose. ATP + D-Glucose 1-phosphate <=> Diphosphate + ADP-glucose (R00948, EC 2.7.7.27). Catalysed by glucose-1-phosphate adenylyltransferase: glgC_1 (VT84_03065), glgC_2 (VT84_08190).
  alpha-D-Glucose 6-phosphate <=> D-Fructose 6-phosphate (R13199, EC 5.3.1.9). Catalysed by glucose-6-phosphate isomerase: pgi_1 (VT84_29480), pgi_2 (VT84_34115).
  UDP-L-arabinose <=> UDP-L-arabinofuranose (R09009, EC 5.4.99.9). Catalysed by UDP-galactopyranose mutase: rfbD.
  D-Fructose => D-Fructose 6-phosphate. ATP + D-Fructose <=> ADP + D-Fructose 6-phosphate (R00760, EC 2.7.1.4). Catalysed by fructokinase: VT84_31890.

The pathway described above: Biosynthesis of nucleotide sugars - Gemmata sp. SH-PL17
KEGG pathway ges01250
Class: Pathway map

Modules complete in this genome
  CMP-KDO biosynthesis, ribulose-5P => CMP-KDO (M00063)
  ADP-LDmanHep biosynthesis, sedoheptulose-7P => ADP-LDmanHep (M00064)
  UDP-Glc biosynthesis, Glc => UDP-Glc (M00549)
  dTDP-L-Rha biosynthesis, Glc-1P => dTDP-L-Rha (M00793)
  GDP-L-Fuc biosynthesis, GDP-Man => GDP-L-Fuc (M01016)
  UDP-Galf biosynthesis, UDP-Glc => UDP-Galf (M01004)
  GDP-Man biosynthesis, Fru-6P => GDP-Man (M01000)
  GDP-D-Rha biosynthesis, GDP-Man => GDP-D-Rha (M01018)
